Cardiolipin Biosynthesis CL(16:0/18:1(9Z)/20:4(5Z,8Z,11Z,14Z)/22:0) (SMP0098506, PW099529)

Organism: Drosophila melanogaster
Category: Metabolite Pathway / Metabolic

Description
Cardiolipin (CL) is an important component of the inner mitochondrial membrane where it constitutes about 20% of the total lipid composition. It is essential for the optimal function of numerous enzymes that are involved in mitochondrial energy metabolism (Wikipedia). Cardiolipin biosynthesis occurs mainly in the mitochondria, but there also exists an alternative synthesis route for CDP-diacylglycerol that takes place in the endoplasmic reticulum. This second route may supplement this pathway. All membrane-localized enzymes are coloured dark green in the image. First, dihydroxyacetone phosphate (or glycerone phosphate) from glycolysis is used by the cytosolic enzyme glycerol-3-phosphate dehydrogenase [NAD(+)] to synthesize sn-glycerol 3-phosphate. Second, the mitochondrial outer membrane enzyme glycerol-3-phosphate acyltransferase esterifies an acyl-group to the sn-1 position of sn-glycerol 3-phosphate to form 1-acyl-sn-glycerol 3-phosphate (lysophosphatidic acid or LPA). Third, the enzyme 1-acyl-sn-glycerol-3-phosphate acyltransferase converts LPA into phosphatidic acid (PA or 1,2-diacyl-sn-glycerol 3-phosphate) by esterifying an acyl-group to the sn-2 position of the glycerol backbone. PA is then transferred to the inner mitochondrial membrane to continue cardiolipin synthesis. Fourth, magnesium-dependent phosphatidate cytidylyltransferase catalyzes the conversion of PA into CDP-diacylglycerol. Fifth, CDP-diacylglycerol--glycerol-3-phosphate 3-phosphatidyltransferase synthesizes phosphatidylglycerophosphate (PGP). Sixth, phosphatidylglycerophosphatase and protein-tyrosine phosphatase dephosphorylates PGP to form phosphatidylglycerol (PG). Last, cardiolipin synthase catalyzes the synthesis of cardiolipin by transferring a phosphatidyl group from a second CDP-diacylglycerol to PG. It requires a divalent metal cation cofactor.

Reactions
1. NADH + Dihydroxyacetone phosphate + Hydrogen Ion => NAD + Glycerol 3-phosphate; enzyme: Glycerol-3-phosphate dehydrogenase [NAD(+)], cytoplasmic (Gpdh)
2. Palmityl-CoA + Glycerol 3-phosphate => Coenzyme A + LPA(16:0/0:0); enzyme: BcDNA.GH07066 (mino)
3. Oleoyl-CoA + LPA(16:0/0:0) => Coenzyme A + PA(16:0/18:1(9Z)); enzyme: 1-acyl-sn-glycerol-3-phosphate acyltransferase (Agpat1)
4. Transport: PA(16:0/18:1(9Z)) [Mitochondrial Outer Membrane] => PA(16:0/18:1(9Z)) [Mitochondrial Inner Membrane]
5. PA(16:0/18:1(9Z)) + Cytidine triphosphate => CDP-DG(16:0/18:1(9Z)) + Pyrophosphate; enzyme: Phosphatidate cytidylyltransferase (CdsA-RA); EC 2.7.7.41
6. CDP-DG(16:0/18:1(9Z)) + Glycerol 3-phosphate => Cytidine monophosphate + PGP(16:0/18:1(9Z)); enzyme: CDP-diacylglycerol--glycerol-3-phosphate 3-phosphatidyltransferase (PL D); EC 2.7.8.5
7. Water + PGP(16:0/18:1(9Z)) => PG(16:0/18:1(9Z)) + Phosphate; enzyme: Phosphatidylglycerophosphatase and protein-tyrosine phosphatase 1 (PTPMT1)
8. CDP-DG(20:4(5Z,8Z,11Z,14Z)/22:0) + PG(16:0/18:1(9Z)) => Cytidine monophosphate + CL(16:0/18:1(9Z)/20:4(5Z,8Z,11Z,14Z)/22:0); enzyme: Probable cardiolipin synthase (CMP-forming) (CLS)

Linked pathways
Glycolysis via Dihydroxyacetone phosphate

Proteins
Phosphatidate cytidylyltransferase (CdsA-RA, B6IDT4); BcDNA.GH07066 (mino, Q9Y137); 1-acyl-sn-glycerol-3-phosphate acyltransferase (Agpat1, Q9VYJ4); Glycerol-3-phosphate dehydrogenase [NAD(+)], cytoplasmic (Gpdh, Q9VML0); CDP-diacylglycerol--glycerol-3-phosphate 3-phosphatidyltransferase (PL D, Q9VE36); Phosphatidylglycerophosphatase and protein-tyrosine phosphatase 1 (PTPMT1, Q9VCI6); Probable cardiolipin synthase (CMP-forming) (CLS, Q9VBN4)

Metabolites
CDP-DG(16:0/18:1(9Z)); CDP-DG(20:4(5Z,8Z,11Z,14Z)/22:0); CL(16:0/18:1(9Z)/20:4(5Z,8Z,11Z,14Z)/22:0); Coenzyme A; Cytidine monophosphate; Cytidine triphosphate; Dihydroxyacetone phosphate; Glycerol 3-phosphate; Hydrogen Ion; LPA(16:0/0:0); NAD; NADH; Oleoyl-CoA; PA(16:0/18:1(9Z)); PG(16:0/18:1(9Z)); PGP(16:0/18:1(9Z)); Palmityl-CoA; Phosphate; Pyrophosphate; Water

References
PMID 21676256, PMID 22409430, PMID 21985965, PMID 10731132, PMID 12537568, PMID 12537572